Cardiolipin Biosynthesis CL(i-13:0/a-13:0/a-13:0/i-12:0) (SMP0055286, PW056203)

Organism: Homo sapiens
Category: Metabolite Pathway / Disease

Description:
Cardiolipin (CL) is an important component of the inner mitochondrial membrane where it constitutes about 20% of the total lipid composition. It is essential for the optimal function of numerous enzymes that are involved in mitochondrial energy metabolism. (Wikipedia) Cardiolipin biosynthesis occurs mainly in the mitochondria, but there also exists an alternative synthesis route for CDP-diacylglycerol that takes place in the endoplasmic reticulum. This second route may supplement this pathway. All membrane-localized enzymes are coloured dark green in the image. First, dihydroxyacetone phosphate (or glycerone phosphate) from glycolysis is used by the cytosolic enzyme glycerol-3-phosphate dehydrogenase [NAD(+)] to synthesize sn-glycerol 3-phosphate. Second, the mitochondrial outer membrane enzyme glycerol-3-phosphate acyltransferase esterifies an acyl-group to the sn-1 position of sn-glycerol 3-phosphate to form 1-acyl-sn-glycerol 3-phosphate (lysophosphatidic acid or LPA). Third, the enzyme 1-acyl-sn-glycerol-3-phosphate acyltransferase converts LPA into phosphatidic acid (PA or 1,2-diacyl-sn-glycerol 3-phosphate) by esterifying an acyl-group to the sn-2 position of the glycerol backbone. PA is then transferred to the inner mitochondrial membrane to continue cardiolipin synthesis. Fourth, magnesium-dependent phosphatidate cytidylyltransferase catalyzes the conversion of PA into CDP-diacylglycerol. Fifth, CDP-diacylglycerol--glycerol-3-phosphate 3-phosphatidyltransferase synthesizes phosphatidylglycerophosphate (PGP). Sixth, phosphatidylglycerophosphatase and protein-tyrosine phosphatase dephosphorylates PGP to form phosphatidylglycerol (PG). Last, cardiolipin synthase catalyzes the synthesis of cardiolipin by transferring a phosphatidyl group from a second CDP-diacylglycerol to PG. It requires a divalent metal cation cofactor. Newly synthesized cardiolipins undergo remodeling, a process carried out by the enzyme tafazzin. A mutated tafazzin gene disrupts this post-synthetic remodeling and causes Barth syndrome (BTHS), an X-linked human disease (PMID: 16973164). BTHS patients seem to lack acyl specificity and consequently, many potential cardiolipin species can exist (PMID: 16226238).

Reactions:
1. NADH + Dihydroxyacetone phosphate + Hydrogen Ion => NAD + Glycerol 3-phosphate; enzyme: Glycerol-3-phosphate dehydrogenase [NAD(+)], cytoplasmic (GPD1)
2. Isotridecanoyl-CoA + Glycerol 3-phosphate => Coenzyme A + LPA(i-13:0/0:0); enzyme: Glycerol-3-phosphate acyltransferase 1, mitochondrial (GPAM)
3. Anteisotridecanoyl-CoA + LPA(i-13:0/0:0) => Coenzyme A + PA(i-13:0/a-13:0); enzyme: 1-acyl-sn-glycerol-3-phosphate acyltransferase epsilon (AGPAT5)
4. Cytidine triphosphate + PA(i-13:0/a-13:0) => CDP-DG(i-13:0/a-13:0) + Pyrophosphate; enzyme: Phosphatidate cytidylyltransferase 2 (CDS2); EC 2.7.7.41
5. CDP-DG(i-13:0/a-13:0) + Glycerol 3-phosphate => Cytidine monophosphate + PGP(i-13:0/a-13:0); enzyme: CDP-diacylglycerol--glycerol-3-phosphate 3-phosphatidyltransferase, mitochondrial (PGS1); EC 2.7.8.5
6. PGP(i-13:0/a-13:0) + Water => PG(i-13:0/a-13:0) + Phosphate; enzyme: Phosphatidylglycerophosphatase and protein-tyrosine phosphatase 1 (PTPMT1)
7. CDP-DG(a-13:0/i-12:0) + PG(i-13:0/a-13:0) => Cytidine monophosphate + CL(i-13:0/a-13:0/a-13:0/i-12:0); enzyme: Cardiolipin synthase (CRLS1)

Linked pathways:
Glycolysis via Dihydroxyacetone phosphate

Proteins:
Phosphatidate cytidylyltransferase 2 (CDS2, O95674); Cardiolipin synthase (CRLS1, Q9UJA2); CDP-diacylglycerol--glycerol-3-phosphate 3-phosphatidyltransferase, mitochondrial (PGS1, Q32NB8); Glycerol-3-phosphate acyltransferase 1, mitochondrial (GPAM, Q9HCL2); Glycerol-3-phosphate dehydrogenase [NAD(+)], cytoplasmic (GPD1, P21695); Phosphatidylglycerophosphatase and protein-tyrosine phosphatase 1 (PTPMT1, Q8WUK0); 1-acyl-sn-glycerol-3-phosphate acyltransferase epsilon (AGPAT5, Q9NUQ2)

Metabolites:
Anteisotridecanoyl-CoA; CDP-DG(a-13:0/i-12:0); CDP-DG(i-13:0/a-13:0); CL(i-13:0/a-13:0/a-13:0/i-12:0); Coenzyme A; Cytidine monophosphate; Cytidine triphosphate; Dihydroxyacetone phosphate; Glycerol 3-phosphate; Hydrogen Ion; Isotridecanoyl-CoA; LPA(i-13:0/0:0); NAD; NADH; PA(i-13:0/a-13:0); PG(i-13:0/a-13:0); PGP(i-13:0/a-13:0); Phosphate; Pyrophosphate; Water

References:
PMID 16678169, PMID 21173190, PMID 22409430, PMID 18238778, PMID 16460752, PMID 24549054, PMID 7772607, PMID 14702039, PMID 17974005